Lactobacillus ruminis DSM 20403 = NBRC 102161 (Tjmoutinho/Lactobacillus): Geraniol degradation
Organism: Ligilactobacillus ruminis DSM 20403 = NBRC 102161
3 reactions and 1 gene.
The model file names no subsystems; reactions are grouped by the subsystem or pathway that their identifiers have in BiGG, VMH, KEGG or MetaCyc, so a group may be only a fragment of its pathway.

- H2O + NAD + Geranial <-> NADH + 2 H+ + Geranic acid in the cytosol. rxn07875 (EC 1.2.1.-, 1.2.1.86), encoded by 1423798_._3_._peg_._132.
- H2O + NAD + (R)-(+)-Citronellal <-> NADH + 2 H+ + Citronellate in the cytosol. rxn07876 (EC 1.2.1.-), encoded by 1423798_._3_._peg_._132.
- H2O + NAD + (S)-(-)-Citronellal <-> NADH + 2 H+ + Citronellate in the cytosol. rxn07885 (EC 1.2.1.-), encoded by 1423798_._3_._peg_._132.